One subsystem of SRR9220559.asm1 (Gibbons-Lab/2021_microbiome_course_data), a genome-scale metabolic model of an organism or community that the file does not name: 6 reactions and 11 genes.
The model file names no subsystems; reactions are grouped by the subsystem or pathway that their identifiers have in BiGG, VMH, KEGG or MetaCyc, so a group may be only a fragment of its pathway.

1. 4HGLSD, EC 1.2.1.88
   L 4 Hydroxyglutamate semialdehyde + H2O + NAD+ <-> L erythro 4 Hydroxyglutamate + 2 H+ + NADH  (cytosol)
   Genes: k141_87_79
   Rhea 31243, 31244; KEGG R05051; MetaNetX MNXR95015

2. Dehydroglycine Hydratase
   Dehydroglycine + H2O + H+ -> Glyoxylate + Ammonium  (cytosol)
   Genes: none (spontaneous)

3. Glyoxalate carboligase, EC 4.1.1.47
   2 Glyoxylate + H+ -> 2-Hydroxy-3-oxopropanoate + CO2  (cytosol)
   Genes: k141_155_97 or k141_49_87
   Rhea 10136, 10137; KEGG R00013; MetaNetX MNXR100303

4. Glycolate dehydrogenase (NAD), EC 1.1.1.26, 1.1.1.29, 1.1.1.79
   Glyoxylate + H+ + NADH -> Glycolate + NAD+  (cytosol)
   Genes: k141_156_44 or k141_203_23 or k141_229_175 or (k141_46_93 and k141_46_94) or (k141_46_92 and k141_46_93 and k141_46_94)
   Rhea 18229, 18230; KEGG R00717; MetaNetX MNXR100331

5. Glycolate dehydrogenase (NADP), EC 1.1.1.79
   Glyoxylate + H+ + NADPH -> Glycolate + NADP+  (cytosol)
   Genes: k141_156_44 or k141_229_175
   Rhea 10992, 10993; KEGG R00465; MetaNetX MNXR100332

6. Glycerate kinase, EC 2.7.1.31
   ATP + (R)-Glycerate -> 3-Phospho-D-glycerate + ADP + H+  (cytosol)
   Genes: k141_155_91 or k141_203_24
   Rhea 23516, 23517; KEGG R01514; MetaNetX MNXR100328

Genes: k141_87_79, k141_155_97, k141_49_87, k141_155_91, k141_203_24, k141_156_44, k141_203_23, k141_229_175, k141_46_93, k141_46_94, k141_46_92

Subsystem: Glyoxylate Metabolism